Ubiquinone and other terpenoid-quinone biosynthesis in Megasphaera elsdenii DSM 20460
Subsystem of Path2Models BMID000000140722, a genome-scale metabolic model of Megasphaera elsdenii DSM 20460. It holds 7 reactions and 6 genes.
The model assigns no subsystems; reactions are grouped by the KEGG pathway of their KEGG reaction, so a group may be only a fragment of its pathway. Arrows are two-way because the pipeline did not curate directions.

1. R06859, EC 2.1.1.163
   H(+) + Phylloquinone + S-adenosyl-L-homocysteine <=> S-adenosyl-L-methionine + demethylphylloquinone  (intracellular)
   Genes: MELS_0649
   KEGG R06859

2. R06858, EC 2.5.1.-
   1,4-dihydroxy-2-naphthoate + Phytyl diphosphate <=> diphosphate(3-) + CO(2) + demethylphylloquinone  (intracellular)
   Genes: MELS_0648
   KEGG R06858

3. all-trans-polyprenyl diphosphate:1,4-dihydroxy-2-naphthoate polyprenyltransferase, EC 2.5.1.74
   1,4-dihydroxy-2-naphthoate + all-trans-Octaprenyl diphosphate <=> diphosphate(3-) + CO(2) + 2-Demethylmenaquinone  (intracellular)
   Genes: MELS_0648
   KEGG R05617

4. S-adenosyl-L-methione:demethylmenaquinone methyltransferase, EC 2.1.1.163
   H(+) + S-adenosyl-L-homocysteine + Menaquinone <=> S-adenosyl-L-methionine + 2-Demethylmenaquinone  (intracellular)
   Genes: MELS_0649
   KEGG R04993

5. R08774, EC 2.1.1.201
   S-adenosyl-L-homocysteine + 2-Polyprenyl-3-methyl-6-methoxy-1,4-benzoquinone <=> S-adenosyl-L-methionine + 2-Polyprenyl-6-methoxy-1,4-benzoquinone  (intracellular)
   Genes: MELS_0649
   KEGG R08774

6. methyltransferase, EC 2.1.1.163, 2.1.1.201
   H(+) + S-adenosyl-L-homocysteine + 2-Octaprenyl-3-methyl-6-methoxy-1,4-benzoquinone <=> S-adenosyl-L-methionine + 6-methoxy-2-octaprenyl-1,4-benzoquinone  (intracellular)
   Genes: MELS_0649
   KEGG R04990

7. L-tyrosine:2-oxoglutarate aminotransferase, EC 2.6.1.1, 2.6.1.5, 2.6.1.57, 2.6.1.9
   2-oxoglutarate + L-tyrosine zwitterion <=> 3-(4-hydroxyphenyl)pyruvate + L-glutamate  (intracellular)
   Genes: MELS_1033 or MELS_0231 or MELS_0297 or MELS_2225
   KEGG R00734